One subsystem of Lactobacillus sakei subsp. sakei DSM 20017 = JCM 1157 (Tjmoutinho/Lactobacillus), a genome-scale metabolic model of Latilactobacillus sakei subsp. sakei DSM 20017 = JCM 1157: 51 reactions and 43 genes.
The model file names no subsystems; reactions are grouped by the subsystem or pathway that their identifiers have in BiGG, VMH, KEGG or MetaCyc, so a group may be only a fragment of its pathway.

- H2O + ATP -> ADP + Phosphate + H+ in the cytosol. ATP phosphohydrolase (protein-secreting) (EC 3.6.1.15, 3.6.1.3, 3.6.1.5), encoded by 1423833_._3_._peg_._1343 or 1423833_._3_._peg_._591.
- H2O + Guanosine 3',5'-bis(diphosphate) -> PPi + GDP in the cytosol. guanosine-3',5'-bis(diphosphate) 3'-diphosphohydrolase (EC 3.1.7.2), encoded by 1423833_._3_._peg_._187.
- ATP + AMP + H+ <-> 2 ADP in the cytosol. ATP:AMP phosphotransferase (EC 2.7.4.3), encoded by 1423833_._3_._peg_._1515.
- GTP + trdrd -> H2O + dGTP + trdox in the cytosol. 2'-Deoxyguanosine 5'-triphosphate:oxydized-thioredoxin 2'-oxidoreductase (EC 1.17.4.2), encoded by 1423833_._3_._peg_._1071.
- ATP + Deoxyguanosine <-> ADP + H+ + dGMP in the cytosol. ATP:deoxyguanosine 5'-phosphotransferase (EC 2.7.1.113), encoded by (1423833_._3_._peg_._736 and 1423833_._3_._peg_._736) or 1423833_._3_._peg_._736.
- ATP + H+ + dGMP <-> ADP + dGDP in the cytosol. ATP:(d)GMP phosphotransferase (EC 2.7.4.12, 2.7.4.8), encoded by 1423833_._3_._peg_._124 or 1423833_._3_._peg_._124.
- H2O + Adenosine <-> D-Ribose + Adenine in the cytosol. Adenosine ribohydrolase (EC 3.2.2.1, 3.2.2.7, 3.2.2.8), encoded by 1423833_._3_._peg_._1860.
- H2O + Xanthosine <-> D-Ribose + XAN in the cytosol. Xanthosine ribohydrolase (EC 3.2.2.1, 3.2.2.8), encoded by 1423833_._3_._peg_._1860.
- H2O + Inosine <-> D-Ribose + HYXN in the cytosol. Inosine ribohydrolase (EC 3.2.2.1, 3.2.2.2, 3.2.2.8), encoded by 1423833_._3_._peg_._1860.
- H2O + Guanosine <-> D-Ribose + Guanine in the cytosol. Guanosine ribohydrolase (EC 3.2.2.1, 3.2.2.8), encoded by 1423833_._3_._peg_._1860.
- Phosphate + Guanosine <-> Guanine + Ribose 1-phosphate in the cytosol. guanosine:phosphate alpha-D-ribosyltransferase (EC 2.4.2.1, 2.4.2.15), encoded by 1423833_._3_._peg_._247.
- PRPP + Guanine -> PPi + H+ + GMP in the cytosol. GMP:diphosphate 5-phospho-alpha-D-ribosyltransferase (EC 2.4.2.22, 2.4.2.7, 2.4.2.8), encoded by 1423833_._3_._peg_._1375.
- NADPH + 2 H+ + GMP -> NADP + NH3 + IMP in the cytosol. inosine-5'-phosphate:NADP+ oxidoreductase (aminating) (EC 1.6.6.8, 1.7.1.7), encoded by 1423833_._3_._peg_._1804.
- GTP + L-Aspartate + IMP -> Phosphate + GDP + 2 H+ + Adenylosuccinate in the cytosol. IMP:L-aspartate ligase (GDP-forming) (EC 6.3.4.4), encoded by 1423833_._3_._peg_._1788.
- Adenylosuccinate <-> AMP + Fumarate in the cytosol. N6-(1,2-dicarboxyethyl)AMP AMP-lyase (fumarate-forming) (EC 4.3.2.2), encoded by (1423833_._3_._peg_._1602 or 1423833_._3_._peg_._94 or 1423833_._3_._peg_._95) or (1423833_._3_._peg_._1602 or 1423833_._3_._peg_._94 or 1423833_._3_._peg_._95).
- SAICAR <-> H+ + Fumarate + AICAR in the cytosol. 1-(5'-Phosphoribosyl)-5-amino-4-(N-succinocarboxamide)-imidazole AMP-lyase (EC 4.3.2.2), encoded by (1423833_._3_._peg_._1602 or 1423833_._3_._peg_._94 or 1423833_._3_._peg_._95) or (1423833_._3_._peg_._1602 or 1423833_._3_._peg_._94 or 1423833_._3_._peg_._95).
- 10-Formyltetrahydrofolate + AICAR <-> Tetrahydrofolate + FAICAR in the cytosol. 10-Formyltetrahydrofolate:5'-phosphoribosyl-5-amino-4-imidazolecarboxamide formyltransferase (EC 2.1.2.3), encoded by 1423833_._3_._peg_._103 and 1423833_._3_._peg_._103.
- 10-Formyltetrahydrofolate + GAR <-> H+ + Tetrahydrofolate + N-Formyl-GAR in the cytosol. 10-Formyltetrahydrofolate:5'-phosphoribosylglycinamide formyltransferase (EC 2.1.2.2), encoded by 1423833_._3_._peg_._102 or 1423833_._3_._peg_._102.
- H2O + ATP + L-Glutamine + N-Formyl-GAR -> ADP + Phosphate + L-Glutamate + H+ + 5'-Phosphoribosylformylglycinamidine in the cytosol. 5'-Phosphoribosylformylglycinamide:L-glutamine amido-ligase (ADP-forming) (EC 6.3.5.3), encoded by 1423833_._3_._peg_._97 and 1423833_._3_._peg_._98 and 1423833_._3_._peg_._99.
- ATP + 5'-Phosphoribosylformylglycinamidine <-> ADP + Phosphate + H+ + AIR in the cytosol. 2-(Formamido)-N1-(5-phosphoribosyl)acetamidine cyclo-ligase (ADP-forming) (EC 6.3.3.1), encoded by 1423833_._3_._peg_._101 or 1423833_._3_._peg_._101.
- H2O + IMP <-> FAICAR in the cytosol. IMP 1,2-hydrolase (decyclizing) (EC 2.1.2.3, 3.5.4.10), encoded by 1423833_._3_._peg_._103 and 1423833_._3_._peg_._103.
- H2O + NAD + IMP <-> NADH + H+ + XMP in the cytosol. IMP:NAD+ oxidoreductase (EC 1.1.1.205), encoded by 1423833_._3_._peg_._1170.
- ATP + H+ + GMP <-> ADP + GDP in the cytosol. ATP:GMP phosphotransferase (EC 2.7.4.8), encoded by 1423833_._3_._peg_._124 or 1423833_._3_._peg_._124.
- Phosphate + Deoxyguanosine <-> Guanine + deoxyribose-1-phosphate in the cytosol. Deoxyguanosine:orthophosphate ribosyltransferase (EC 2.4.2.1, 2.4.2.4), encoded by 1423833_._3_._peg_._247.
- H2O + H+ + Guanine <-> NH3 + XAN in the cytosol. Guanine aminohydrolase (EC 3.5.4.3), encoded by 1423833_._3_._peg_._758.
- PRPP + XAN -> PPi + H+ + XMP in the cytosol. XMP:pyrophosphate phosphoribosyltransferase (EC 2.4.2.22, 2.4.2.8), encoded by 1423833_._3_._peg_._1375 or 1423833_._3_._peg_._1604.
- Phosphate + Xanthosine <-> XAN + Ribose 1-phosphate in the cytosol. Xanthosine:orthophosphate ribosyltransferase (EC 2.4.2.-, 2.4.2.1), encoded by 1423833_._3_._peg_._247.
- Phosphate + Inosine <-> HYXN + Ribose 1-phosphate in the cytosol. inosine:phosphate alpha-D-ribosyltransferase (EC 2.4.2.1, 2.4.2.15), encoded by 1423833_._3_._peg_._247.
- PRPP + HYXN -> PPi + H+ + IMP in the cytosol. IMP:diphosphate phospho-D-ribosyltransferase (EC 2.4.2.8), encoded by 1423833_._3_._peg_._1375.
- Phosphate + Deoxyinosine <-> HYXN + deoxyribose-1-phosphate in the cytosol. Deoxyinosine:orthophosphate ribosyltransferase (EC 2.4.2.1, 2.4.2.4), encoded by 1423833_._3_._peg_._247.
- Phosphate + Deoxyadenosine <-> Adenine + deoxyribose-1-phosphate in the cytosol. Deoxyadenosine:orthophosphate ribosyltransferase (EC 2.4.2.1), encoded by 1423833_._3_._peg_._247.
- H2O + H+ + Adenine -> NH3 + HYXN in the cytosol. Adenine aminohydrolase (EC 3.5.4.2), encoded by 1423833_._3_._peg_._1444 or 1423833_._3_._peg_._760.
- PRPP + Adenine -> PPi + AMP + H+ in the cytosol. AMP:diphosphate phospho-D-ribosyltransferase (EC 2.4.2.7, 2.4.2.8), encoded by 1423833_._3_._peg_._889.
- Phosphate + Adenosine <-> Adenine + Ribose 1-phosphate in the cytosol. Adenosine:phosphate alpha-D-ribosyltransferase (EC 2.4.2.1), encoded by 1423833_._3_._peg_._247.
- Phosphate + Urate-3-ribonucleoside <-> Urate + Ribose 1-phosphate in the cytosol. urate-3-ribonucleoside:phosphate D-ribosyltransferase (EC 2.4.2.16), encoded by 1423833_._3_._peg_._252.
- H2O + L-Glutamine + PRPP -> PPi + L-Glutamate + H+ + 5-Phosphoribosylamine in the cytosol. 5-phosphoribosylamine:diphosphate phospho-alpha-D-ribosyltransferase (glutamate-amidating) (EC 2.4.2.14), encoded by 1423833_._3_._peg_._100.
- ATP + Glycine + 5-Phosphoribosylamine -> ADP + Phosphate + H+ + GAR in the cytosol. 5-Phospho-D-ribosylamine:glycine ligase (ADP-forming) (EC 6.3.4.13), encoded by 1423833_._3_._peg_._104.
- ATP + L-Aspartate + 5'-Phosphoribosyl-4-carboxy-5-aminoimidazole -> ADP + Phosphate + H+ + SAICAR in the cytosol. 1-(5-Phosphoribosyl)-5-amino-4-carboxyimidazole:L-aspartate ligase (ADP-forming) (EC 6.3.2.6), encoded by 1423833_._3_._peg_._96 or 1423833_._3_._peg_._101.
- H2O + ADPribose -> AMP + 2 H+ + ribose-5-phosphate in the cytosol. ADPribose ribophosphohydrolase (EC 3.6.1.-, 3.6.1.13, 3.6.1.21), encoded by 1423833_._3_._peg_._223.
- ATP + Deoxyadenosine <-> ADP + H+ + dAMP in the cytosol. ATP:deoxyadenosine 5'-phosphotransferase (EC 2.7.1.76), encoded by 1423833_._3_._peg_._736 and 1423833_._3_._peg_._736.
- ATP + H+ + dAMP <-> ADP + dADP in the cytosol. ATP:dAMP phosphotransferase (EC 2.7.4.11, 2.7.4.3), encoded by 1423833_._3_._peg_._1515.
- ADP + trdrd -> H2O + dADP + trdox in the cytosol. 2'-Deoxyadenosine 5'-diphosphate:oxidized-thioredoxin 2'-oxidoreductase (EC 1.17.4.1), encoded by (1423833_._3_._peg_._1110 or 1423833_._3_._peg_._1748) and (1423833_._3_._peg_._1111 or 1423833_._3_._peg_._394) and (1423833_._3_._peg_._1112 or 1423833_._3_._peg_._1113 or 1423833_._3_._peg_._393).
- ATP + GTP <-> AMP + 2 H+ + Guanosine 5'-triphosphate,3'-diphosphate in the cytosol. ATP:GTP 3'-diphosphotransferase (EC 2.7.6.5), encoded by 1423833_._3_._peg_._187 or 1423833_._3_._peg_._1056.
- ATP + Adenosine <-> ADP + AMP + H+ in the cytosol. ATP:adenosine 5'-phosphotransferase (EC 2.7.1.20, 2.7.1.74), encoded by 1423833_._3_._peg_._1017.
- GDP + trdrd -> H2O + dGDP + trdox in the cytosol. 2'-Deoxyguanosine 5'-diphosphate:oxidized-thioredoxin 2'-oxidoreductase (EC 1.17.4.1), encoded by (1423833_._3_._peg_._1110 or 1423833_._3_._peg_._1748) and (1423833_._3_._peg_._1111 or 1423833_._3_._peg_._394) and (1423833_._3_._peg_._1112 or 1423833_._3_._peg_._1113 or 1423833_._3_._peg_._393).
- ATP + CO2 + NH3 <-> ADP + 2 H+ + Carbamoylphosphate in the cytosol. ATP:carbamate phosphotransferase (EC 2.7.2.2), encoded by 1423833_._3_._peg_._1703.
- H2O + 5-Hydroxyisourate -> H+ + 5-Hydroxy-2-oxo-4-ureido-2,5-dihydro-1H-imidazole-5-carboxylate in the cytosol. 5-Hydroxyisourate amidohydrolase (EC 3.5.2.17), encoded by 1423833_._3_._peg_._406.
- 5-Hydroxy-2-oxo-4-ureido-2,5-dihydro-1H-imidazole-5-carboxylate -> CO2 + (R)-Allantoin in the cytosol. rxn04457, no gene assigned.
- H2O + H+ + Deoxyadenosine <-> NH3 + Deoxyinosine in the cytosol. Deoxyadenosine aminohydrolase (EC 3.5.4.4), encoded by 1423833_._3_._peg_._758.
- H2O + H+ + Adenosine -> NH3 + Inosine in the cytosol. Adenosine aminohydrolase (EC 3.5.4.4), encoded by 1423833_._3_._peg_._758.
- ATP + trdrd -> H2O + dATP + trdox in the cytosol. 2'-Deoxyadenosine 5'-triphosphate:oxydized-thioredoxin 2'-oxidoreductase (EC 1.17.4.2), encoded by 1423833_._3_._peg_._1071.

Subsystem: Purine metabolism